Limonene and pinene degradation - Ralstonia solanacearum UY031
KEGG pathway rsy00903
Organism: Ralstonia solanacearum UY031 (Prokaryotes > Bacteria > Betaproteobacteria > Ralstonia)
Genes are placed on KEGG's reference pathway by orthology. The organism may not use every step.
Only part of this genome's gene assignments is listed here.
Class: Metabolism > Metabolism of terpenoids and polyketides

Reactions
  Perillyl aldehyde => Perillic acid. Perillyl aldehyde + H2O + NAD+ <=> Perillic acid + NADH + H+ (R06366, EC 1.2.1.3). Catalysed by aldehyde dehydrogenase (NAD+): ald (RSUY_18980), puuC_2 (RSUY_24330), puuC_3 (RSUY_42130).
